Path2Models BMID000000141655: Nitrotoluene degradation
Organism: Desulforudis audaxviator (strain MP104C)
2 reactions and 12 genes.
The model assigns no subsystems; reactions are grouped by the KEGG pathway of their KEGG reaction, so a group may be only a fragment of its pathway. Arrows are two-way because the pipeline did not curate directions.

1. R08035 (MNXR17779_i), EC 1.8.99.3
   2,4,6-triaminotoluene <-> 2,4-Diamino-6-hydroxylaminotoluene  (intracellular)
   Genes: Daud_2200 or Daud_2201

2. R08034 (MNXR17778_i), EC 1.12.7.2, 1.12.99.6, 1.2.7.1, 1.2.7.4, 1.2.99.2, 2.1.1.245
   2,4-Diamino-6-nitrotoluene <-> 2,4-Diamino-6-hydroxylaminotoluene  (intracellular)
   Genes: Daud_1962 or Daud_1963 or Daud_1964 or Daud_1965 or Daud_1966 or Daud_0870 or Daud_1041 or Daud_1042 or Daud_1939 or Daud_1940